Alanine, aspartate and glutamate metabolism in Carnobacterium maltaromaticum
Subsystem of Carnobacterium_maltaromaticum_A35_bc79_testmultiplegenomes (TheMEMOLab/SalmonMicrobialGenomeAtlas_SMGA), a genome-scale metabolic model of Carnobacterium maltaromaticum. It holds 14 reactions and 28 genes.
The model file names no subsystems; reactions are grouped by the subsystem or pathway that their identifiers have in BiGG, VMH, KEGG or MetaCyc, so a group may be only a fragment of its pathway.

- 2 ATP + H2O + CO2 + Ammonium -> 2 ADP + Phosphate + 3 H+ + Carbamoyl phosphate in the cytosol. Carbon dioxide ammonia ligase ADP forming carbamate phosphorylating (EC 6.3.4.16, 6.3.4.16-), encoded by Carnobacterium_maltaromaticum_A35_bc79__testmultiplegenomes.RAST.CDS.3296 or Carnobacterium_maltaromaticum_A35_bc79__testmultiplegenomes.RAST.CDS.3295.
- L-Alanine + Glyoxylate <-> Pyruvate + Glycine in the cytosol. L Alanine glyoxylate aminotransferase (EC 2.6.1.44), encoded by Carnobacterium_maltaromaticum_A35_bc79__testmultiplegenomes.RAST.CDS.2041 or Carnobacterium_maltaromaticum_A35_bc79__testmultiplegenomes.RAST.CDS.2042.
- H2O + NAD+ + L-Alanine <-> H+ + Pyruvate + Ammonium + NADH in the cytosol. L Alanine NAD plus oxidoreductase deaminating (EC 1.4.1.1), encoded by Carnobacterium_maltaromaticum_A35_bc79__testmultiplegenomes.RAST.CDS.666 or Carnobacterium_maltaromaticum_A35_bc79__testmultiplegenomes.RAST.CDS.1151.
- H2O + NADP+ + L-Glutamate <-> H+ + Ammonium + NADPH + 2-Oxoglutarate in the cytosol. L Glutamate NADP plus oxidoreductase deaminating (EC 1.4.1.3, 1.4.1.4), encoded by Carnobacterium_maltaromaticum_A35_bc79__testmultiplegenomes.RAST.CDS.1610.
- 2-Oxoglutarate + L-Aspartate <-> L-Glutamate + Oxaloacetate in the cytosol. L Aspartate 2 oxoglutarate aminotransferase (EC 2.6.1.1), encoded by Carnobacterium_maltaromaticum_A35_bc79__testmultiplegenomes.RAST.CDS.364 or Carnobacterium_maltaromaticum_A35_bc79__testmultiplegenomes.RAST.CDS.1860 or Carnobacterium_maltaromaticum_A35_bc79__testmultiplegenomes.RAST.CDS.363 or Carnobacterium_maltaromaticum_A35_bc79__testmultiplegenomes.RAST.CDS.2356.
- ATP + Ammonium + L-Glutamate -> ADP + Phosphate + H+ + L-Glutamine in the cytosol. L Glutamate ammonia ligase ADP forming (EC 6.3.1.2), encoded by Carnobacterium_maltaromaticum_A35_bc79__testmultiplegenomes.RAST.CDS.2418.
- H2O + L-Glutamine -> Ammonium + L-Glutamate in the cytosol. L Glutamine amidohydrolase (EC 3.5.1.2, 3.5.1.38, 6.3.5.4), encoded by Carnobacterium_maltaromaticum_A35_bc79__testmultiplegenomes.RAST.CDS.2030 or Carnobacterium_maltaromaticum_A35_bc79__testmultiplegenomes.RAST.CDS.2031.
- H+ + L-Glutamate -> CO2 + 4-Aminobutanoate in the cytosol. L glutamate 1 carboxy lyase 4 aminobutanoate forming (EC 4.1.1.15), encoded by Carnobacterium_maltaromaticum_A35_bc79__testmultiplegenomes.RAST.CDS.4254 or Carnobacterium_maltaromaticum_A35_bc79__testmultiplegenomes.RAST.CDS.415 or Carnobacterium_maltaromaticum_A35_bc79__testmultiplegenomes.RAST.CDS.852 or Carnobacterium_maltaromaticum_A35_bc79__testmultiplegenomes.RAST.CDS.4255.
- L-Glutamine + D-Fructose 6-phosphate <-> L-Glutamate + D-Glucosamine 6-phosphate in the cytosol. L glutamine D fructose 6 phosphate isomerase deaminating (EC 2.6.1.16), encoded by Carnobacterium_maltaromaticum_A35_bc79__testmultiplegenomes.RAST.CDS.762 or Carnobacterium_maltaromaticum_A35_bc79__testmultiplegenomes.RAST.CDS.763 or Carnobacterium_maltaromaticum_A35_bc79__testmultiplegenomes.RAST.CDS.764.
- ATP + H2O + L-Glutamine + L-Aspartate -> 2 H+ + Diphosphate + AMP + L-Glutamate + L-Asparagine in the cytosol. L aspartate L glutamine amido ligase AMP forming (EC 6.3.5.4), encoded by Carnobacterium_maltaromaticum_A35_bc79__testmultiplegenomes.RAST.CDS.2731.
- H2O + L-Asparagine -> Ammonium + L-Aspartate in the cytosol. L Asparagine amidohydrolase (EC 3.5.1.1, 3.5.1.38), encoded by Carnobacterium_maltaromaticum_A35_bc79__testmultiplegenomes.RAST.CDS.606.
- ATP + Ammonium + L-Aspartate -> 2 H+ + Diphosphate + AMP + L-Asparagine in the cytosol. L aspartate ammonia ligase AMP forming (EC 6.3.1.1, 6.3.5.4), encoded by Carnobacterium_maltaromaticum_A35_bc79__testmultiplegenomes.RAST.CDS.3369.
- ATP + L-Aspartate + L-Citrulline -> 2 H+ + Diphosphate + AMP + N(omega)-(L-Arginino)succinate in the cytosol. L Citrulline L aspartate ligase AMP forming (EC 6.3.4.5), encoded by Carnobacterium_maltaromaticum_A35_bc79__testmultiplegenomes.RAST.CDS.2255.
- N(omega)-(L-Arginino)succinate <-> L-Arginine + Fumarate in the cytosol. 2 Nomega L argininosuccinate arginine lyase fumarate forming (EC 4.3.2.1), encoded by Carnobacterium_maltaromaticum_A35_bc79__testmultiplegenomes.RAST.CDS.2253 or Carnobacterium_maltaromaticum_A35_bc79__testmultiplegenomes.RAST.CDS.2254 or Carnobacterium_maltaromaticum_A35_bc79__testmultiplegenomes.RAST.CDS.2252.

Genes: Carnobacterium_maltaromaticum_A35_bc79__testmultiplegenomes.RAST.CDS.3296, Carnobacterium_maltaromaticum_A35_bc79__testmultiplegenomes.RAST.CDS.3295, Carnobacterium_maltaromaticum_A35_bc79__testmultiplegenomes.RAST.CDS.1610, Carnobacterium_maltaromaticum_A35_bc79__testmultiplegenomes.RAST.CDS.2418, Carnobacterium_maltaromaticum_A35_bc79__testmultiplegenomes.RAST.CDS.2030, Carnobacterium_maltaromaticum_A35_bc79__testmultiplegenomes.RAST.CDS.2031, Carnobacterium_maltaromaticum_A35_bc79__testmultiplegenomes.RAST.CDS.4254, Carnobacterium_maltaromaticum_A35_bc79__testmultiplegenomes.RAST.CDS.415, Carnobacterium_maltaromaticum_A35_bc79__testmultiplegenomes.RAST.CDS.852, Carnobacterium_maltaromaticum_A35_bc79__testmultiplegenomes.RAST.CDS.4255, Carnobacterium_maltaromaticum_A35_bc79__testmultiplegenomes.RAST.CDS.364, Carnobacterium_maltaromaticum_A35_bc79__testmultiplegenomes.RAST.CDS.1860, Carnobacterium_maltaromaticum_A35_bc79__testmultiplegenomes.RAST.CDS.363, Carnobacterium_maltaromaticum_A35_bc79__testmultiplegenomes.RAST.CDS.2356, Carnobacterium_maltaromaticum_A35_bc79__testmultiplegenomes.RAST.CDS.2041, Carnobacterium_maltaromaticum_A35_bc79__testmultiplegenomes.RAST.CDS.2042, Carnobacterium_maltaromaticum_A35_bc79__testmultiplegenomes.RAST.CDS.666, Carnobacterium_maltaromaticum_A35_bc79__testmultiplegenomes.RAST.CDS.1151, Carnobacterium_maltaromaticum_A35_bc79__testmultiplegenomes.RAST.CDS.3369, Carnobacterium_maltaromaticum_A35_bc79__testmultiplegenomes.RAST.CDS.606, Carnobacterium_maltaromaticum_A35_bc79__testmultiplegenomes.RAST.CDS.2731, Carnobacterium_maltaromaticum_A35_bc79__testmultiplegenomes.RAST.CDS.762, Carnobacterium_maltaromaticum_A35_bc79__testmultiplegenomes.RAST.CDS.763, Carnobacterium_maltaromaticum_A35_bc79__testmultiplegenomes.RAST.CDS.764, Carnobacterium_maltaromaticum_A35_bc79__testmultiplegenomes.RAST.CDS.2253, Carnobacterium_maltaromaticum_A35_bc79__testmultiplegenomes.RAST.CDS.2254, Carnobacterium_maltaromaticum_A35_bc79__testmultiplegenomes.RAST.CDS.2252, Carnobacterium_maltaromaticum_A35_bc79__testmultiplegenomes.RAST.CDS.2255